NCI_H226 (SysBioChalmers/EnzymeConstrained_humanModels): Vitamin B12 metabolism
Organism: Homo sapiens
3 reactions and 2 genes.

1. HMR_8613
   2 aquacob(III)alamin + NADH -> 2 cob(II)alamin + H+ + 2 H2O + NAD+  (cytosol)

2. HMR_8615, EC 2.5.1.17
   cob(II)alamin + NADH <-> cob(I)alamin + H+ + NAD+  (mitochondria)
   Genes: MMAB or ENSG00000151611

3. HMR_8616, EC 2.5.1.17
   ATP + cob(I)alamin + H+ <-> cobamide-coenzyme + triphosphate  (mitochondria)
   Genes: MMAB or ENSG00000151611

Genes: MMAB, ENSG00000151611